KBase model GCF_000017705.1: Lysine biosynthesis
Organism: Vibrio campbellii ATCC BAA-1116
10 reactions and 7 genes.
The model file names no subsystems; reactions are grouped by the subsystem or pathway that their identifiers have in BiGG, VMH, KEGG or MetaCyc, so a group may be only a fragment of its pathway.

1. N6-Acetyl-LL-2,6-diaminoheptanedioate amidohydrolase, EC 3.5.1.47
   H2O + N-acetyl-LL-2,6-diaminopimelate <=> Acetate + LL-2,6-Diaminopimelate  (cytosol)
   Genes: VIBHAR_RS18285

2. LL-2,6-Diaminoheptanedioate 2-epimerase, EC 5.1.1.7
   LL-2,6-Diaminopimelate <=> meso-2,6-Diaminopimelate  (cytosol)
   Genes: VIBHAR_RS01445

3. UDP-N-acetylmuramoyl-L-alanyl-D-glutamate:(L)-meso-2,6-diaminoheptanedioate gamma-ligase (ADP-forming), EC 6.3.2.13
   ATP + meso-2,6-Diaminopimelate + UDP-N-acetylmuramoyl-L-alanyl-D-glutamate => ADP + Phosphate + H+ + UDP-N-acetylmuramoyl-L-alanyl-D-gamma-glutamyl-meso-2-6-diaminopimelate  (cytosol)
   Genes: VIBHAR_RS04250

4. UDP-N-acetylmuramoyl-L-alanyl-D-glutamyl-meso-2,6-diaminoheptanedioate:D-alanyl-D-alanine ligase(ADP-forming), EC 6.3.2.10, 6.3.2.15
   ATP + Ala-Ala + UDP-N-acetylmuramoyl-L-alanyl-D-gamma-glutamyl-meso-2-6-diaminopimelate => ADP + Phosphate + H+ + UDP-N-acetylmuramoyl-L-alanyl-D-glutamyl-6-carboxy-L-lysyl-D-alanyl- D-alanine  (cytosol)

5. meso-2,6-diaminoheptanedioate carboxy-lyase (L-lysine-forming), EC 4.1.1.20
   H+ + meso-2,6-Diaminopimelate => CO2 + L-Lysine  (cytosol)
   Genes: VIBHAR_RS01450

6. N-Succinyl-LL-2,6-diaminoheptanedioate amidohydrolase, EC 3.5.1.18
   H2O + N-Succinyl-L-2,6-diaminopimelate <=> Succinate + LL-2,6-Diaminopimelate  (cytosol)
   Genes: VIBHAR_RS14865

7. rxn03012, EC 3.5.99.-
   L-2-Amino-6-oxopimelate => H2O + H+ + tetrahydrodipicolinate  (cytosol)

8. Succinyl-CoA:2,3,4,5-tetrahydropyridine-2,6-dicarboxylate N-succinyltransferase, EC 2.3.1.117
   H2O + Succinyl-CoA + tetrahydrodipicolinate <=> CoA + N-Succinyl-L-2-amino-6-oxopimelate  (cytosol)
   Genes: VIBHAR_RS15465

9. N-Succinyl-L-2,6-diaminoheptanedioate:2-oxoglutarate amino-transferase, EC 2.6.1.17
   2-Oxoglutarate + N-Succinyl-L-2,6-diaminopimelate <=> L-Glutamate + N-Succinyl-L-2-amino-6-oxopimelate  (cytosol)
   Genes: VIBHAR_RS00380

10. 2,3,4,5-Tetrahydrodipicolinate:NADP+ oxidoreductase, EC 1.3.1.26
   NADPH + H+ + Dihydrodipicolinate => NADP + tetrahydrodipicolinate  (cytosol)